28110.68 (emmamglass/ProbioticsAndWomensHealth): Sphingolipid metabolism
Organism: Francisella philomiragia
4 reactions and 3 genes.
The model file names no subsystems; reactions are grouped by the subsystem or pathway that their identifiers have in BiGG, VMH, KEGG or MetaCyc, so a group may be only a fragment of its pathway.
Gene identifiers with a prefix, such as vir:X953_15095, appear to be sequence matches in KEGG and can belong to other species.

- Sulfatide + H2O <=> Sulfate + Cerebroside + H+ in the cytosol. Sulfatide sulfohydrolase (EC 3.1.6.1, 3.1.6.8), encoded by vir:X953_15095 or pcay:FRD00_07775.
- Sphingosine 1-phosphate + H2O => Sphingoid + Phosphate in the cytosol. 3-sn-phosphatidate phosphohydrolase (EC 3.1.3.-, 3.1.3.4), encoded by ftl:FTL_1728.
- Sphinganine 1-phosphate + H2O => Sphinganine + Phosphate in the cytosol. Sphingoid Base-Phosphate Phosphatase (Sphinganine 1-Phosphatase), Endoplasmic Reticulum (EC 3.1.3.-, 3.1.3.4), encoded by ftl:FTL_1728.
- Ceramide phosphate + H2O <=> Ceramide + Phosphate in the cytosol. 3-sn-phosphatidate phosphohydrolase (EC 3.1.3.-, 3.1.3.4), encoded by ftl:FTL_1728.

Genes: vir:X953_15095, pcay:FRD00_07775, ftl:FTL_1728